Mycoplasmoidaceae_MAG_02_testmultiplegenomes (TheMEMOLab/SalmonMicrobialGenomeAtlas_SMGA): Terpenoid backbone biosynthesis
Organism: an organism or community that the file does not name
8 reactions and 5 genes.

reaction | equation | compartment | EC | gene rule | PMID
DXPS: 1-deoxy-D-xylulose 5-phosphate synthase | Glyceraldehyde 3-phosphate + H+ + Pyruvate → CO2 + 1-deoxy-D-xylulose 5-phosphate | cytosol | 2.2.1.7 | Mycoplasmoidaceae_MAG_02__testmultiplegenomes.RAST.CDS.334 | -
DXPRIr: 1-deoxy-D-xylulose reductoisomerase, reversible | 1-deoxy-D-xylulose 5-phosphate + H+ + NADPH ⇌ 2-C-methyl-D-erythritol 4-phosphate + NADP+ | cytosol | - | Mycoplasmoidaceae_MAG_02__testmultiplegenomes.RAST.CDS.619 or Mycoplasmoidaceae_MAG_02__testmultiplegenomes.RAST.CDS.618 | -
MEPCT: 2-C-methyl-D-erythritol 4-phosphate cytidylyltransferase | 2-C-methyl-D-erythritol 4-phosphate + CTP + H+ → 4-(cytidine 5-diphospho)-2-C-methyl-D-erythritol + Diphosphate | cytosol | 2.7.7.60 | Mycoplasmoidaceae_MAG_02__testmultiplegenomes.RAST.CDS.561 | -
CDPMEK: 4-(cytidine 5-diphospho)-2-C-methyl-D-erythritol kinase | 4-(cytidine 5-diphospho)-2-C-methyl-D-erythritol + ATP → 2-phospho-4-(cytidine 5-diphospho)-2-C-methyl-D-erythritol + ADP + H+ | cytosol | 2.7.1.148 | - | -
MECDPS: 2-C-methyl-D-erythritol 2,4-cyclodiphosphate synthase | 2-phospho-4-(cytidine 5-diphospho)-2-C-methyl-D-erythritol → 2-C-methyl-D-erythritol 2,4-cyclodiphosphate + CMP | cytosol | 4.6.1.12 | - | -
MECDPDH2: 2C-methyl-D-erythritol 2,4 cyclodiphosphate dehydratase | 2-C-methyl-D-erythritol 2,4-cyclodiphosphate + NADH → 1-hydroxy-2-methyl-2-(E)-butenyl 4-diphosphate + H2O + NAD+ | cytosol | - | - | -
DMPPS: 1-hydroxy-2-methyl-2-(E)-butenyl 4-diphosphate reductase (dmpp) | 1-hydroxy-2-methyl-2-(E)-butenyl 4-diphosphate + H+ + NADH → Dimethylallyl diphosphate + H2O + NAD+ | cytosol | 1.17.1.2 | Mycoplasmoidaceae_MAG_02__testmultiplegenomes.RAST.CDS.1063 | -
IPDPS2: isopentenyl-diphosphateNAD(P)+ oxidoreductase | 1-hydroxy-2-methyl-2-(E)-butenyl 4-diphosphate + H+ + NADPH → H2O + Isopentenyl diphosphate + NADP+ | cytosol | - | Mycoplasmoidaceae_MAG_02__testmultiplegenomes.RAST.CDS.1063 | -